312175.13 (emmamglass/PATHGENN): Chlorocyclohexane and chlorobenzene degradation
Organism: Leptospira interrogans serovar Bataviae
5 reactions and 5 genes.
The model file names no subsystems; reactions are grouped by the subsystem or pathway that their identifiers have in BiGG, VMH, KEGG or MetaCyc, so a group may be only a fragment of its pathway.
Identifiers like lic:LIC_13027 are KEGG genes, often of other species, which seem to stand in for this genome's matching genes.

reaction | equation | compartment | EC | gene rule | PMID
rxn03599_c: Chloroacetic acid halidohydrolase | Chloroacetic acid + H2O <-> H+ + Cl- + Glycolate | cytosol | 3.8.1.2, 3.8.1.3 | lic:LIC_13027 or sulz:C1J03_13380 or lil:LA_0080 or lil:LA_1476 | -
rxn20041_c: LINB2-RXN | 2,4,5-Trichloro-2,5-cyclohexadiene-1-ol + H2O <-> 2,5-Dichloro-2,5-cyclohexadiene-1,4-diol + H+ + Cl- | cytosol | 3.8.1.5 | rhoz:GXP67_10580 | -
rxn20040_c: 1,3,4,6-Tetrachloro-1,4-cyclohexadiene chlorohydrolase | 1,3,4,6-Tetrachloro-1,4-cyclohexadiene + H2O <-> H+ + Cl- + 2,4,5-Trichloro-2,5-cyclohexadiene-1-ol | cytosol | 3.8.1.5 | rhoz:GXP67_10580 | -
rxn07484_c: beta-hexachlorocyclohexane halidohydrolase | beta-BHC + H2O <-> beta-2,3,4,5,6-Pentachlorocyclohexanol + H+ + Cl- | cytosol | 3.8.1.5 | rhoz:GXP67_10580 | -
rxn07485_c: beta-2,3,4,5,6-Pentachlorocyclohexanol halidohydrolase | H2O + beta-2,3,4,5,6-Pentachlorocyclohexanol <-> beta-2,3,5,6-Tetrachloro-1,4-cyclohexanediol + H+ + Cl- | cytosol | 3.8.1.5 | rhoz:GXP67_10580 | -

Genes: lic:LIC_13027, sulz:C1J03_13380, lil:LA_0080, lil:LA_1476, rhoz:GXP67_10580